Arginine and proline metabolism in an organism or community that the file does not name
Subsystem of GCF_964065435.1_Pediococcus_parvulus_CIRM-BIA2501_protein_gapfilled_noO2_appliedMedium (Shinzen31/models_gapfilled), a genome-scale metabolic model of an organism or community that the file does not name. It holds 6 reactions and 4 genes.
The model file names no subsystems; reactions are grouped by the subsystem or pathway that their identifiers have in BiGG, VMH, KEGG or MetaCyc, so a group may be only a fragment of its pathway.

1. L-Proline:NAD+ 5-oxidoreductase (rxn00929_c0), EC 1.5.1.2
   NAD + L-Proline <-> NADH + 1-Pyrroline-5-carboxylate + 2 H+  (cytosol)
   Genes: WP_367365024.1

2. L-Proline:NADP+ 5-oxidoreductase (rxn00931_c0), EC 1.5.1.2
   NADP + L-Proline <-> NADPH + 2 H+ + 1-Pyrroline-5-carboxylate  (cytosol)
   Genes: WP_367365024.1

3. Creatinine iminohydrolase (rxn02090_c0), EC 3.5.4.1, 3.5.4.21
   Creatinine + H2O + H+ <-> N-Methylhydantoin + NH3  (cytosol)
   Genes: WP_260267202.1

4. ATP:L-glutamate 5-phosphotransferase (rxn00179_c0), EC 2.7.2.11
   ATP + L-Glutamate -> L-Glutamyl 5-phosphate + ADP  (cytosol)
   Genes: WP_068807638.1

5. L-glutamate-5-semialdehyde:NADP+ 5-oxidoreductase (phosphorylating) (rxn02373_c0), EC 1.2.1.41
   NADPH + H+ + L-Glutamyl 5-phosphate -> L-Glutamate5-semialdehyde + NADP + Phosphate  (cytosol)
   Genes: WP_367365293.1

6. L-glutamate 5-semialdehyde dehydratase (spontaneous) (rxn02374_c0)
   L-Glutamate5-semialdehyde -> H2O + H+ + 1-Pyrroline-5-carboxylate  (cytosol)